One subsystem of AGORA2 Escherichia coli 2747800, a genome-scale metabolic model of Escherichia coli 2747800, version 2.01: 26 reactions and 40 genes.

reaction | equation | compartment | EC | gene rule | PMID
aconitase (half-reaction A, Citrate hydro-lyase) | Citrate ⇌ cis-Aconitate + H2O | cytosol | 4.2.1.3 | EC2747800_RS00570 or (EC2747800_RS07565 and EC2747800_RS07565) | -
aconitase (half-reaction B, Isocitrate hydro-lyase) | cis-Aconitate + H2O ⇌ Isocitrate | cytosol | 4.2.1.3 | EC2747800_RS00570 or (EC2747800_RS07565 and EC2747800_RS07565) | -
isocitrate dehydrogenase NAD irreversible | Isocitrate + NAD+ → 2-Oxoglutarate + CO2 + NADH | cytosol | - | - | -
2-oxoglutarate dehydrogenase | 2-Oxoglutarate + H+ + Thiamine diphosphate → 3-Carboxy-1-hydroxypropyl-ThPP + CO2 | cytosol | 1.2.4.2 | 1116010.3.110_13.peg or 1116010.3.786_11.peg or 1116010.3.787_12.peg | -
3-Carboxy-1-hydroxypropyl-ThPP:lipoamide | 3-Carboxy-1-hydroxypropyl-ThPP + lipoamide ⇌ S-Succinyldihydrolipoamide + Thiamine diphosphate | cytosol | 1.2.4.2 | 1116010.3.110_13.peg or 1116010.3.786_11.peg or 1116010.3.787_12.peg | -
Isocitrate Dehydrogenase (NADP) | Isocitrate + NADP+ → 2-Oxoglutarate + CO2 + NADPH | cytosol | 1.1.1.42 | 1116010.3.1359_7.peg | -
Isocitrate lyase | Isocitrate → glyoxylate + Succinate | cytosol | 4.1.3.1 | 1116010.3.4335_41.peg | -
succinate dehydrogenase | FAD + Succinate → FADH2 + Fumarate | cytosol | - | - | -
fumarate reductase | Fumarate + Menaquinol 8 → Menaquinone 8 + Succinate | cytosol | 1.3.99.1 | 1116010.3.4489_26.peg or 1116010.3.4490_24.peg | -
Malate dehydrogenase (menaquinone 8 as acceptor) | L-malate + Menaquinone 8 → Menaquinol 8 + Oxaloacetate | cytosol | 1.1.5.4 | 1116010.3.2465_40.peg | -
Malate Dehydrogenase | L-malate + NAD+ ⇌ H+ + NADH + Oxaloacetate | cytosol | 1.1.1.299, 1.1.1.37 | 1116010.3.3648_38.peg or 1116010.3.925_38.peg | -
ITP oxaloacetate carboxy lyase adding ITP phosphoenolpyruvate forming, irreversible | ITP(3-) + Oxaloacetate → CO2 + IDP(3-) + Phosphoenolpyruvate | cytosol | - | EC2747800_RS01665 | -
Oxaloacetate synthase, reversible | Citrate + CoA + H+ ⇌ Acetyl-CoA + H2O + Oxaloacetate | cytosol | 2.3.3.1, 2.3.3.3, 4.1.3.7 | 1116010.3.780.peg | -
phosphoenolpyruvate carboxykinase | ATP + Oxaloacetate → ADP + CO2 + Phosphoenolpyruvate | cytosol | 4.1.1.49 | EC2747800_RS19305 | -
succinate dehydrogenase (irreversible) (menaquinone8) | Menaquinone 8 + Succinate → Fumarate + Menaquinol 8 | cytosol | - | 1116010.3.4537_27.peg or 1116010.3.4912_27.peg or 1116010.3.782_29.peg or 1116010.3.783_33.peg | -
fumarate reductase | 2-Demethylmenaquinol 8 + Fumarate → 2-Demethylmenaquinone 8 + Succinate | cytosol | 1.3.99.1 | 1116010.3.4489_26.peg or 1116010.3.4490_24.peg | -
succinate dehydrogenase (irreversible) | Ubiquinone-8 + Succinate → Fumarate + Ubiquinol-8 | cytosol | 1.3.5.2 | 1116010.3.4537_27.peg or 1116010.3.4912_27.peg or 1116010.3.782_29.peg or 1116010.3.783_33.peg | -
fumarate reductase | Fumarate + Ubiquinol-8 → Ubiquinone-8 + Succinate | cytosol | 1.3.99.1 | - | -
succinyl-CoA synthetase (ADP-forming) | ATP + CoA + Succinate ⇌ ADP + phosphate + Succinyl-CoA | cytosol | 6.2.1.5 | 1116010.3.788_21.peg or 1116010.3.789_20.peg | -
succinyl-CoA:enzyme N6-(dihydrolipoyl)lysine S-succinyltransferase, irreversible | dihydrolipoamide + Succinyl-CoA → S-Succinyldihydrolipoamide + CoA | cytosol | - | 1116010.3.110_13.peg or 1116010.3.786_11.peg or 1116010.3.787_12.peg | -
Fumarase | Fumarate + H2O ⇌ L-malate | cytosol | 4.2.1.2 | 1116010.3.1839_36.peg or 1116010.3.1840_34.peg or 1116010.3.4455_34.peg | -
(S)-Malate:FAD oxidoreductase, irreversible | FAD + L-malate → FADH2 + Oxaloacetate | cytosol | - | EC2747800_RS12530 or WP_000758072.1 | -
Malate dehydrogenase (ubiquinone 8 as acceptor) | L-malate + Ubiquinone-8 → Oxaloacetate + Ubiquinol-8 | cytosol | 1.1.5.4 | 1116010.3.2465_40.peg | -
malic enzyme (NAD) | L-malate + NAD+ → CO2 + NADH + Pyruvate | cytosol | 1.1.1.38 | WP_001732956.1 or EC2747800_RS08480 | -
Citrate Lyase | Citrate → Acetate + Oxaloacetate | cytosol | 4.1.3.6 | EC2747800_RS03400 or EC2747800_RS03395 or EC2747800_RS03405 | -
succinate dehyrdogenase | FADH2 + Ubiquinone-8 ⇌ FAD + Ubiquinol-8 | cytosol | 1.3.99.1 | ((EC2747800_RS03945 or EC2747800_RS23090 or WP_000775540.1 or EC2747800_RS22835 or EC2747800_RS25070) and (EC2747800_RS03950 or EC2747800_RS22830)) or EC2747800_RS03935 or EC2747800_RS03940 | -

Subsystem: Citric acid cycle